Glutathione metabolism - Mesomycoplasma hyopneumoniae J
KEGG pathway mhj00480
Organism: Mesomycoplasma hyopneumoniae J (Prokaryotes > Bacteria > Mycoplasmatota > Mesomycoplasma)
Derived from the reference map by orthology, which does not show that the pathway is active here.
Class: Metabolism > Metabolism of other amino acids

[Reactions]
- Cys-Gly => Glycine + L-Cysteine. Cys-Gly + H2O <=> L-Cysteine + Glycine (R00899, EC 3.4.11.1). Catalysed by leucyl aminopeptidase: pepA (MHJ_0461).
- R-S-Cysteinylglycine => S-Substituted L-cysteine + Glycine. R-S-Cysteinylglycine + H2O <=> S-Substituted L-cysteine + Glycine (R04951, EC 3.4.11.1). Catalysed by leucyl aminopeptidase: pepA.
